Cardiolipin Biosynthesis CL(22:5(7Z,10Z,13Z,16Z,19Z)/22:5(4Z,7Z,10Z,13Z,16Z)/18:1(9Z)/18:2(9Z,12Z)) (SMP0254306)

Organism: Homo sapiens
Category: Metabolite Pathway / Metabolic

Description
Cardiolipin (CL) is an important component of the inner mitochondrial membrane where it constitutes about 20% of the total lipid composition. It is essential for the optimal function of numerous enzymes that are involved in mitochondrial energy metabolism (Wikipedia). Cardiolipin biosynthesis occurs mainly in the mitochondria, but there also exists an alternative synthesis route for CDP-diacylglycerol that takes place in the endoplasmic reticulum. This second route may supplement this pathway. All membrane-localized enzymes are coloured dark green in the image. First, dihydroxyacetone phosphate (or glycerone phosphate) from glycolysis is used by the cytosolic enzyme glycerol-3-phosphate dehydrogenase [NAD(+)] to synthesize sn-glycerol 3-phosphate. Second, the mitochondrial outer membrane enzyme glycerol-3-phosphate acyltransferase esterifies an acyl-group to the sn-1 position of sn-glycerol 3-phosphate to form 1-acyl-sn-glycerol 3-phosphate (lysophosphatidic acid or LPA). Third, the enzyme 1-acyl-sn-glycerol-3-phosphate acyltransferase converts LPA into phosphatidic acid (PA or 1,2-diacyl-sn-glycerol 3-phosphate) by esterifying an acyl-group to the sn-2 position of the glycerol backbone. PA is then transferred to the inner mitochondrial membrane to continue cardiolipin synthesis. Fourth, magnesium-dependent phosphatidate cytidylyltransferase catalyzes the conversion of PA into CDP-diacylglycerol. Fifth, CDP-diacylglycerol--glycerol-3-phosphate 3-phosphatidyltransferase synthesizes phosphatidylglycerophosphate (PGP). Sixth, phosphatidylglycerophosphatase and protein-tyrosine phosphatase dephosphorylates PGP to form phosphatidylglycerol (PG). Last, cardiolipin synthase catalyzes the synthesis of cardiolipin by transferring a phosphatidyl group from a second CDP-diacylglycerol to PG. It requires a divalent metal cation cofactor.

References
PMID 16678169, PMID 21173190, PMID 22409430, PMID 18238778, PMID 16460752, PMID 24549054, PMID 7772607, PMID 14702039, PMID 17974005